One subsystem of Pseudomonas_SEED_model (SystemsBioinformatics/pub-data), a genome-scale metabolic model of Pseudomonas putida KT2440: 58 reactions and 51 genes.
The model file names no subsystems; reactions are grouped by the subsystem or pathway that their identifiers have in BiGG, VMH, KEGG or MetaCyc, so a group may be only a fragment of its pathway.

reaction | equation | compartment | EC | gene rule | PMID
guanosine 3 5 bisdiphosphate 3 diphosphohydrolase | H2O + Guanosine 3',5'-bis(diphosphate) -> PPi + GDP | cytosol_0 | 3.1.7.2 | PP_2450 or PP_5302 | -
ATP AMP phosphotransferase | H+ + ATP + AMP <-> 2 ADP | cytosol_0 | 2.7.4.3 | PP_1506 | -
AMP phosphoribohydrolase | H2O + AMP <-> Adenine + ribose-5-phosphate | cytosol_0 | 3.2.2.4 | PP_4779 | -
Adenosine ribohydrolase | H2O + Adenosine <-> Adenine + D-Ribose | cytosol_0 | 3.2.2.1, 3.2.2.7, 3.2.2.8 | PP_2460 or PP_4976 | -
Xanthosine ribohydrolase | H2O + Xanthosine <-> XAN + D-Ribose | cytosol_0 | 3.2.2.1, 3.2.2.8 | PP_2460 | -
Inosine ribohydrolase | H2O + Inosine <-> HYXN + D-Ribose | cytosol_0 | 3.2.2.1, 3.2.2.2, 3.2.2.8 | PP_2460 | -
Guanosine ribohydrolase | H2O + Guanosine <-> D-Ribose + Guanine | cytosol_0 | 3.2.2.1, 3.2.2.8 | PP_2460 | -
GMP diphosphate 5 phospho alpha D ribosyltransferase | PRPP + Guanine -> PPi + H+ + GMP | cytosol_0 | 2.4.2.22, 2.4.2.7, 2.4.2.8 | PP_0747 | -
Guanosine 5 monophosphate phosphohydrolase | H2O + GMP -> Phosphate + Guanosine | cytosol_0 | 3.1.3.5 | PP_1414 or PP_2531 | -
Guanosine 3 5 cyclic phosphate 5 nucleotidohydrolase | H2O + cGMP <-> H+ + GMP | cytosol_0 | 3.1.4.17, 3.1.4.35 | PP_4917 | -
ATP GMP phosphotransferase | H+ + ATP + GMP <-> ADP + GDP | cytosol_0 | 2.7.4.8 | PP_5296 or PP_5296 | -
Guanine aminohydrolase | H+ + H2O + Guanine -> NH3 + XAN | cytosol_0 | 3.5.4.3 | (PP_2584 or PP_4281) or PP_0591 | -
hypoxanthine NAD plus oxidoreductase | HYXN + H2O + NAD <-> H+ + NADH + XAN | cytosol_0 | 1.17.1.4 | PP_3309 or PP_4279 or PP_4278 or PP_4278 | -
xanthine NAD plus oxidoreductase | H2O + NAD + XAN -> H+ + NADH + Urate | cytosol_0 | 1.1.1.204, 1.17.1.4 | PP_3309 or (PP_4279 and PP_4278 and PP_4278) | -
XMP pyrophosphate phosphoribosyltransferase | PRPP + XAN -> PPi + H+ + XMP | cytosol_0 | 2.4.2.22, 2.4.2.8 | PP_0747 or PP_5265 | -
Xanthosine 5 phosphate phosphohydrolase | H2O + XMP -> Phosphate + Xanthosine | cytosol_0 | 3.1.3.5 | PP_1414 or PP_2531 | -
IMP NAD plus oxidoreductase | IMP + H2O + NAD <-> H+ + NADH + XMP | cytosol_0 | 1.1.1.205 | PP_1031 | -
IMP diphosphate phospho D ribosyltransferase | PRPP + HYXN -> PPi + H+ + IMP | cytosol_0 | 2.4.2.8 | PP_0747 | -
IMP L aspartate ligase GDP forming | IMP + L-Aspartate + GTP -> 2 H+ + Phosphate + GDP + Adenylosuccinate | cytosol_0 | 6.3.4.4 | PP_4889 | -
N6 1 2 dicarboxyethylAMP AMP lyase fumarate forming | Adenylosuccinate <-> Fumarate + AMP | cytosol_0 | 4.3.2.2 | PP_4016 or PP_4016 | -
1 5 Phosphoribosyl 5 amino 4 N succinocarboxamide imidazole AMP lyase | SAICAR <-> H+ + Fumarate + AICAR | cytosol_0 | 4.3.2.2 | PP_4016 or PP_4016 | -
10 Formyltetrahydrofolate 5 phosphoribosyl 5 amino 4 imidazolecarboxamide formyltransferase | 10-Formyltetrahydrofolate + AICAR <-> Tetrahydrofolate + FAICAR | cytosol_0 | 2.1.2.3 | PP_4822 and PP_4822 | -
10 Formyltetrahydrofolate 5 phosphoribosylglycinamide formyltransferase | 10-Formyltetrahydrofolate + GAR <-> H+ + Tetrahydrofolate + N-Formyl-GAR | cytosol_0 | 2.1.2.2 | PP_1664 or PP_1664 | -
5 Phosphoribosylformylglycinamide L glutamine amido ligase ADP forming | ATP + H2O + L-Glutamine + N-Formyl-GAR -> H+ + ADP + Phosphate + L-Glutamate + 5'-Phosphoribosylformylglycinamidine | cytosol_0 | 6.3.5.3 | PP_1037 and unknown gene and PP_1037 | -
2 Formamido N1 5 phosphoribosylacetamidine cyclo ligase ADP forming | ATP + 5'-Phosphoribosylformylglycinamidine <-> H+ + ADP + Phosphate + AIR | cytosol_0 | 6.3.3.1 | PP_1665 or PP_1665 | -
IMP 1 2 hydrolase decyclizing | IMP + H2O <-> FAICAR | cytosol_0 | 2.1.2.3, 3.5.4.10 | PP_4822 and PP_4822 | -
Inosine 5 monophosphate phosphohydrolase | IMP + H2O -> Phosphate + Inosine | cytosol_0 | 3.1.3.5, 3.1.3.99 | PP_2531 or PP_1414 | -
AMP diphosphate phospho D ribosyltransferase | PRPP + Adenine -> PPi + H+ + AMP | cytosol_0 | 2.4.2.7, 2.4.2.8 | PP_4266 | -
2 Deoxyguanosine 5 monophosphate phosphohydrolase | H2O + dGMP -> Phosphate + Deoxyguanosine | cytosol_0 | 3.1.3.5 | PP_2531 or PP_1414 | -
5 phosphoribosylamine diphosphate phospho alpha D ribosyltransferase glutamate amidating | PRPP + H2O + L-Glutamine -> PPi + H+ + L-Glutamate + 5-Phosphoribosylamine | cytosol_0 | 2.4.2.14 | PP_2000 or PP_0421 | -
5 Phospho D ribosylamine glycine ligase ADP forming | ATP + Glycine + 5-Phosphoribosylamine -> H+ + ADP + Phosphate + GAR | cytosol_0 | 6.3.4.13 | PP_4823 | -
ATP GDP phosphotransferase | ATP + GDP <-> ADP + GTP | cytosol_0 | 2.7.4.6 | PP_0849 | -
Adenosine 5 monophosphate phosphohydrolase | H2O + AMP -> Phosphate + Adenosine | cytosol_0 | 3.1.3.5 | PP_2531 or PP_1414 | -
ATP adenosine 5 phosphotransferase | ATP + Adenosine <-> H+ + ADP + AMP | cytosol_0 | 2.7.1.20, 2.7.1.74 | PP_0631 | -
Adenosine aminohydrolase | H+ + H2O + Adenosine -> NH3 + Inosine | cytosol_0 | 3.5.4.4 | PP_0591 | -
P1 P4 bis5 adenosyl tetraphosphate nucleotidebisphosphohydrolase | H2O + AppppA -> 2 ADP | cytosol_0 | 3.6.1.41 | PP_0399 | -
ATP dGMP phosphotransferase | H+ + ATP + dGMP <-> ADP + dGDP | cytosol_0 | 2.7.4.12, 2.7.4.8 | PP_5296 or PP_5296 | -
ATP dGDP phosphotransferase | ATP + dGDP <-> ADP + dGTP | cytosol_0 | 2.7.4.6 | PP_0849 | -
1 5 Phosphoribosyl 5 amino 4 carboxyimidazole L aspartate ligase ADP forming | ATP + L-Aspartate + 5'-Phosphoribosyl-4-carboxy-5-aminoimidazole -> H+ + ADP + Phosphate + SAICAR | cytosol_0 | 6.3.2.6 | PP_1240 or PP_1665 | -
ATP IDP phosphotransferase | ATP + IDP <-> ADP + ITP | cytosol_0 | 2.7.4.6 | PP_0849 | -
ADP ribose ribophosphohydrolase | H2O + ADPribose -> 2 H+ + AMP + ribose-5-phosphate | cytosol_0 | 3.6.1.-, 3.6.1.13, 3.6.1.21 | PP_4919 | -
Ureidoglycine aminohydrolase | H2O + Ureidoglycine <-> NH3 + Ureidoglycolate | cytosol_0 | 3.5.3.-, 3.5.3.26 | PP_0266 | -
2 Deoxyadenosine 5 diphosphate oxidized thioredoxin 2 oxidoreductase | ADP + trdrd -> H2O + trdox + dADP | cytosol_0 | 1.17.4.1 | PP_1177 or PP_1179 | -
ATP dAMP phosphotransferase | H+ + ATP + dAMP <-> ADP + dADP | cytosol_0 | 2.7.4.11, 2.7.4.3 | PP_1506 | -
ATP dADP phosphotransferase | ATP + dADP <-> ADP + dATP | cytosol_0 | 2.7.4.6 | PP_0849 | -
ATP sulfate adenylyltransferase | ATP + Sulfate <-> PPi + APS | cytosol_0 | 2.7.7.4 | PP_1303 or PP_1304 | -
ATP adenylylsulfate 3 phosphotransferase | ATP + APS <-> H+ + ADP + 3-phosphoadenylylsulfate | cytosol_0 | 2.7.1.25 | PP_1304 | -
ATP GTP 3 diphosphotransferase | ATP + GTP <-> 2 H+ + AMP + Guanosine 5'-triphosphate,3'-diphosphate | cytosol_0 | 2.7.6.5 | PP_1656 or PP_5302 | -
ATP diphosphate lyase cyclizing 3 5 cyclic AMP forming | ATP -> PPi + H+ + cAMP | cytosol_0 | 4.6.1.1 | PP_5222 or PP_5222 | -
adenosine 3 5 phosphate 5 nucleotidohydrolase | H2O + cAMP <-> H+ + AMP | cytosol_0 | 3.1.4.17, 3.1.4.53 | PP_4917 | -
Urea amidohydrolase | 2 H+ + H2O + Urea -> 2 NH3 + CO2 | cytosol_0 | 3.5.1.5 | (PP_2843 and PP_2845 and PP_2844) or (PP_2842 and PP_2849 and PP_2848 and PP_2846) | -
2 Deoxyadenosine 5 monophosphate phosphohydrolase | H2O + dAMP -> Phosphate + Deoxyadenosine | cytosol_0 | 3.1.3.5 | PP_1414 or PP_2531 | -
Deoxyadenosine aminohydrolase | H+ + H2O + Deoxyadenosine -> NH3 + Deoxyinosine | cytosol_0 | 3.5.4.4 | PP_0591 | -
2 Deoxyguanosine 5 diphosphate oxidized thioredoxin 2 oxidoreductase | GDP + trdrd -> H2O + trdox + dGDP | cytosol_0 | 1.17.4.1 | PP_1177 or PP_1179 | -
ATP carbamate phosphotransferase | ATP + NH3 + CO2 <-> 2 H+ + ADP + Carbamoylphosphate | cytosol_0 | 2.7.2.2 | PP_0999 | -
5 hydroxyisourate amidohydrolase | H2O + 5-Hydroxyisourate -> H+ + 5-Hydroxy-2-oxo-4-ureido-2,5-dihydro-1H-imidazole-5-carboxylate | cytosol_0 | 3.5.2.17 | PP_4999 or PP_1086 | -
R06605 | 5-Hydroxy-2-oxo-4-ureido-2,5-dihydro-1H-imidazole-5-carboxylate -> CO2 + (R)-Allantoin | cytosol_0 | - | unknown gene | -
R04857 | 2 H+ + H2O + 5-Ureido-4-imidazole carboxylate <-> NH3 + CO2 + 5-Amino-4-imidazole carboxylate | cytosol_0 | 3.5.3.- | PP_0266 | -

Subsystem: Purine metabolism